Phenylalanine, tyrosine and tryptophan biosynthesis - Novosphingobium sp. Gsoil 351
KEGG pathway nog00400
Organism: Novosphingobium sp. Gsoil 351 (Prokaryotes > Bacteria > Alphaproteobacteria > Novosphingobium)
Genes are placed on KEGG's reference pathway by orthology. The organism may not use every step.
Only part of this genome's gene assignments is listed here.
Class: Metabolism > Amino acid metabolism

Phenylalanine biosynthesis, chorismate => phenylpyruvate => phenylalanine (module M00024, complete in this genome):
Step 1: Chorismate <=> Prephenate (R01715, EC 5.4.99.5). Catalysed by chorismate mutase: GKE62_17105.
Step 2: Prephenate => Phenylpyruvate. Prephenate <=> Phenylpyruvate + H2O + CO2 (R01373, EC 4.2.1.51). Catalysed by prephenate dehydratase: GKE62_09635.
Step 3: Phenylpyruvate <=> L-Phenylalanine. L-Phenylalanine + 2-Oxoglutarate <=> Phenylpyruvate + L-Glutamate (R00694, EC 2.6.1.1, 2.6.1.57, 2.6.1.9). Catalysed by aspartate aminotransferase: GKE62_07945, GKE62_08315; histidinol-phosphate aminotransferase: GKE62_11330; aromatic-amino-acid transaminase: GKE62_17940.

Shikimate pathway, phosphoenolpyruvate + erythrose-4P => chorismate (module M00022, partly present):
Step 1: Phosphoenolpyruvate + D-Erythrose 4-phosphate => 2-Dehydro-3-deoxy-D-arabino-heptonate 7-phosphate. Reaction R01826.
Step 2: 2-Dehydro-3-deoxy-D-arabino-heptonate 7-phosphate => 3-Dehydroquinate. 2-Dehydro-3-deoxy-D-arabino-heptonate 7-phosphate <=> 3-Dehydroquinate + Orthophosphate (R03083, EC 4.2.3.4). Catalysed by 3-dehydroquinate synthase: GKE62_03320.
Step 3: 3-Dehydroquinate <=> 3-Dehydroshikimate. 3-Dehydroquinate <=> 3-Dehydroshikimate + H2O (R03084, EC 4.2.1.10). Catalysed by 3-dehydroquinate dehydratase II: aroQ (GKE62_17015).
Step 4: 3-Dehydroshikimate <=> Shikimate. Shikimate + NADP+ <=> 3-Dehydroshikimate + NADPH + H+ (R02413, EC 1.1.1.25). Catalysed by shikimate dehydrogenase: GKE62_10305.
Step 5: Shikimate => Shikimate 3-phosphate. ATP + Shikimate <=> ADP + Shikimate 3-phosphate (R02412, EC 2.7.1.71). Catalysed by shikimate kinase: GKE62_03315.
Step 6: Shikimate 3-phosphate <=> 5-O-(1-Carboxyvinyl)-3-phosphoshikimate. Phosphoenolpyruvate + Shikimate 3-phosphate <=> Orthophosphate + 5-O-(1-Carboxyvinyl)-3-phosphoshikimate (R03460, EC 2.5.1.19). Catalysed by 3-phosphoshikimate 1-carboxyvinyltransferase: aroA (GKE62_14585).
Step 7: 5-O-(1-Carboxyvinyl)-3-phosphoshikimate => Chorismate. 5-O-(1-Carboxyvinyl)-3-phosphoshikimate <=> Chorismate + Orthophosphate (R01714, EC 4.2.3.5). Catalysed by chorismate synthase: aroC (GKE62_09780).

Further reactions:
  Chorismate => Anthranilate. Chorismate + Ammonia <=> Anthranilate + Pyruvate + H2O (R00985, EC 4.1.3.27). Catalysed by anthranilate synthase component II: GKE62_04050.
  Chorismate => Anthranilate. Chorismate + L-Glutamine <=> Anthranilate + Pyruvate + L-Glutamate (R00986, EC 4.1.3.27). Catalysed by anthranilate synthase component II: GKE62_04050.
  Anthranilate <=> N-(5-Phospho-D-ribosyl)anthranilate. N-(5-Phospho-D-ribosyl)anthranilate + Diphosphate <=> Anthranilate + 5-Phospho-alpha-D-ribose 1-diphosphate (R01073, EC 2.4.2.18). Catalysed by anthranilate phosphoribosyltransferase: trpD (GKE62_04055).
  1-(2-Carboxyphenylamino)-1-deoxy-D-ribulose 5-phosphate <=> Indoleglycerol phosphate. 1-(2-Carboxyphenylamino)-1-deoxy-D-ribulose 5-phosphate <=> Indoleglycerol phosphate + CO2 + H2O (R03508, EC 4.1.1.48). Catalysed by indole-3-glycerol phosphate synthase: trpC (GKE62_04490).
  Indoleglycerol phosphate <=> L-Tryptophan. L-Serine + Indoleglycerol phosphate <=> L-Tryptophan + D-Glyceraldehyde 3-phosphate + H2O (R02722, EC 4.2.1.20). Catalysed by tryptophan synthase alpha chain: GKE62_02690; tryptophan synthase beta chain: trpB (GKE62_02680).
  3-(4-Hydroxyphenyl)pyruvate <=> L-Tyrosine. L-Tyrosine + 2-Oxoglutarate <=> 3-(4-Hydroxyphenyl)pyruvate + L-Glutamate (R00734, EC 2.6.1.1, 2.6.1.57, 2.6.1.9). Catalysed by aspartate aminotransferase: GKE62_07945, GKE62_08315; histidinol-phosphate aminotransferase: GKE62_11330; aromatic-amino-acid transaminase: GKE62_17940.
  Prephenate => L-Arogenate. Oxaloacetate + L-Arogenate <=> L-Aspartate + Prephenate (R01731, EC 2.6.1.57). Catalysed by aromatic-amino-acid transaminase: GKE62_17940.
  L-Arogenate => L-Phenylalanine. L-Arogenate <=> L-Phenylalanine + H2O + CO2 (R00691, EC 4.2.1.51). Catalysed by prephenate dehydratase: GKE62_09635.
  Indoleglycerol phosphate <=> Indole. Indoleglycerol phosphate <=> Indole + D-Glyceraldehyde 3-phosphate (R02340, EC 4.2.1.20). Catalysed by tryptophan synthase alpha chain: GKE62_02690; tryptophan synthase beta chain: trpB.
  Indole => L-Tryptophan. L-Serine + Indole <=> L-Tryptophan + H2O (R00674, EC 4.2.1.20). Catalysed by tryptophan synthase alpha chain: GKE62_02690; tryptophan synthase beta chain: trpB.
  L-Phenylalanine => L-Tyrosine. Tetrahydrobiopterin + L-Phenylalanine + Oxygen <=> Dihydrobiopterin + L-Tyrosine + H2O (R01795, EC 1.14.16.1). Catalysed by phenylalanine-4-hydroxylase: GKE62_09275.

Modules complete in this genome:
  Phenylalanine biosynthesis, chorismate => phenylpyruvate => phenylalanine (M00024)
